Cardiolipin Biosynthesis CL(16:1(9Z)/16:1(11Z)/16:1(9Z)/24:0) (PW012811)

Organism: Saccharomyces cerevisiae S288C
Source: YMDB

Proteins:
Probable 1-acyl-sn-glycerol-3-phosphate acyltransferase (SLC1, YDL052C, P33333); Glycerol-3-phosphate O-acyltransferase 1 (GPT1, YBL011W, P32784); Glycerol-3-phosphate O-acyltransferase 2 (GPT2, YKR067W, P36148); Lysophospholipid acyltransferase (ALE1, YOR175C, Q08548); CDP-diacylglycerol--glycerol-3-phosphate 3-phosphatidyltransferase (PGS1, YCL004W, P25578); Phosphatidate cytidylyltransferase (CDS1, YBR029C, P38221); Cardiolipin synthase (CRD1, YDL142C, Q07560); Lipase 5 (TGL5, YOR081C, Q12043); Lipase 4 (TGL4, YKR089C, P36165); Phosphatidylglycerophosphatase GEP4, mitochondrial (GEP4, YHR100C, P38812); Taz1p (N1NWI7); Cld1p (N1P9W4); Mitochondrial distribution and morphology protein 35 (MDM35, YKL053C-A, O60200); Mitochondrial distribution and morphology protein 10 (MDM10, YAL010C, P18409); Maintenance of mitochondrial morphology protein 1 (MMM1, YLL006W, P41800); Mitochondrial distribution and morphology protein 34 (MDM34, YGL219C, P53083); Phosphatidate cytidylyltransferase, mitochondrial (TAM41, YGR046W, P53230); Protein UPS1, mitochondrial (UPS1, YLR193C, Q05776); Lysophosphatidic acid:oleoyl-CoA acyltransferase 1 (LOA1, YPR139C, Q06508); Mitochondrial distribution and morphology protein 12 (MDM12, YOL009C, Q92328)

Metabolites:
Coenzyme A; Glycerol 3-phosphate; Pyrophosphate; LPA(16:0/0:0); Cytidine triphosphate; Palmityl-CoA; Dihydroxyacetone phosphate; Cytidine monophosphate; NADPH; NADP; hexadec-2-enoyl-CoA; palmitoyl-CoA; hydron; water; phosphate; PA(16:0/16:1(9Z)); CL(16:1(9Z)/16:1(11Z)/16:1(9Z)/24:0); 1-MLCL(0:0/16:0/16:0/16:0); 2-MLCL(16:0/16:0/16:0/0:0); CDP-DG(16:1(9Z)/16:1(11Z)); CDP-DG(16:1(9Z)/24:0); PA(16:1(9Z)/16:1(11Z)); PGP(16:1(9Z)/16:1(11Z)); PG(16:1(9Z)/16:1(11Z)); Glycerone phosphate

Reactions of these enzymes among the pathway's metabolites:
1. PA(16:1(9Z)/16:1(11Z)) + Hydrogen Ion + Cytidine triphosphate => Pyrophosphate + CDP-DG(16:1(9Z)/16:1(11Z)); enzyme: Phosphatidate cytidylyltransferase (CDS1), Phosphatidate cytidylyltransferase, mitochondrial (TAM41)
2. CDP-DG(16:1(9Z)/16:1(11Z)) + Glycerol 3-phosphate => PGP(16:1(9Z)/16:1(11Z)) + Hydrogen Ion + Cytidine monophosphate; enzyme: CDP-diacylglycerol--glycerol-3-phosphate 3-phosphatidyltransferase (PGS1)
3. PGP(16:1(9Z)/16:1(11Z)) + Water => Phosphate + PG(16:1(9Z)/16:1(11Z)); enzyme: Phosphatidylglycerophosphatase GEP4, mitochondrial (GEP4)
4. PG(16:1(9Z)/16:1(11Z)) + CDP-DG(16:1(9Z)/24:0) => Cytidine monophosphate + Hydrogen Ion + CL(16:1(9Z)/16:1(11Z)/16:1(9Z)/24:0); enzyme: Cardiolipin synthase (CRD1)
5. CL(16:1(9Z)/16:1(11Z)/16:1(9Z)/24:0) => 1-MLCL(0:0/16:0/16:0/16:0); enzyme: Cld1p (N1P9W4)
6. 2-MLCL(16:0/16:0/16:0/0:0) => CL(16:1(9Z)/16:1(11Z)/16:1(9Z)/24:0); enzyme: Taz1p (N1NWI7)